De Novo Triacylglycerol Biosynthesis TG(i-20:0/i-17:0/16:0) (PW149594)

Organism: Mus musculus
Category: Metabolic
Propagated by homology from PW041413

Summary:
A triglyceride (TG, triacylglycerol, TAG, or triacylglyceride) is an ester derived from glycerol and three fatty acids. Triglycerides are the main constituents of body fat in humans and other animals, as well as vegetable fat. They are also present in the blood to enable the bidirectional transference of adipose fat and blood glucose from the liver, and are a major component of human skin oils. (Wikipedia) De novo biosynthesis of triglycerides is also known as the phosphatidic acid pathway, and it is mainly associated with the liver and adipose tissue. All membrane-localized enzymes are coloured dark green in the image. First, dihydroxyacetone phosphate (or glycerone phosphate) from glycolysis is used by the cytosolic enzyme glycerol-3-phosphate dehydrogenase [NAD(+)] to synthesize sn-glycerol 3-phosphate. Second, the mitochondrial outer membrane enzyme glycerol-3-phosphate acyltransferase esterifies an acyl-group to the sn-1 position of sn-glycerol 3-phosphate to form 1-acyl-sn-glycerol 3-phosphate (lysophosphatidic acid or LPA). The next three steps are localized to the endoplasmic reticulum membrane. The enzyme 1-acyl-sn-glycerol-3-phosphate acyltransferase converts LPA into phosphatidic acid (1,2-diacyl-sn-glycerol 3-phosphate) by esterifying an acyl-group to the sn-2 position of the glycerol backbone. Next, magnesium-dependent phosphatidate phosphatase catalyzes the conversion of phosphatidic acid into diacylglycerol. Last, the enzyme diacylglycerol O-acyltransferase synthesizes triacylglycerol from diacylglycerol and a fatty acyl-CoA.

Proteins:
Glycerol-3-phosphate dehydrogenase [NAD(+)], cytoplasmic (Gpd1, P13707)

Metabolites:
Coenzyme A; DG(i-20:0/i-17:0/0:0); Dihydroxyacetone phosphate; Glycerol 3-phosphate; Hydrogen Ion; Isoeicosanoyl-CoA; Isoheptadecanoyl-CoA; LysoPA(i-20:0/0:0); NAD; NADH; PA(i-20:0/i-17:0); Phosphate; TG(i-20:0/i-17:0/16:0); Water

Reactions among these elements:
1. Dihydroxyacetone phosphate + NADH => Glycerol 3-phosphate + NAD; catalysed by Glycerol-3-phosphate dehydrogenase [NAD(+)], cytoplasmic (Gpd1)
2. Isoeicosanoyl-CoA + Glycerol 3-phosphate => Coenzyme A + LysoPA(i-20:0/0:0); catalysed by Glycerol-3-phosphate acyltransferase (Gpam)
3. LysoPA(i-20:0/0:0) + Isoheptadecanoyl-CoA => Coenzyme A + PA(i-20:0/i-17:0); catalysed by 1-Acyl-sn-glycerol-3-phosphate acyltransferase (Agpat2)
4. PA(i-20:0/i-17:0) + Water => DG(i-20:0/i-17:0/0:0) + Phosphate; catalysed by Phosphatidate phosphatase (Lpin1)